1263758.3 (emmamglass/Bacterial_Pathogens_GENRE_Database): Valine, leucine and isoleucine degradation
Organism: Mycoplasmoides pneumoniae 51494
3 reactions and 1 gene.
The model file names no subsystems; reactions are grouped by the subsystem or pathway that their identifiers have in BiGG, VMH, KEGG or MetaCyc, so a group may be only a fragment of its pathway.
Identifiers like dex:HWD60_13890 are KEGG genes, often of other species, which seem to stand in for this genome's matching genes.

reaction | equation | compartment | EC | gene rule | PMID
(S)-3-Hydroxyisobutyryl-CoA hydro-lyase | Methacrylyl-CoA + H2O <-> (S)-3-Hydroxyisobutyryl-CoA | cytosol | 4.2.1.17 | dex:HWD60_13890 | -
Enoyl-Coa Hydratase, 3-Hydroxyisovaleryl-Coa Forming | Dimethylacryloyl-CoA + H2O <-> 3-Hydroxyisovaleryl-CoA | cytosol | 4.2.1.17 | dex:HWD60_13890 | -
Unsaturated Acyl-Coa Hydratase | 2-methyl-3-hydroxy-butyryl-CoA <-> Tiglyl-CoA + H2O | cytosol | 4.2.1.17 | dex:HWD60_13890 | -